A KEGG organism pathway
Organism: Arthrobacter alpinus R3.8 (Prokaryotes > Bacteria > Actinomycetota > Arthrobacter)
Derived from the reference map by orthology, which does not show that the pathway is active here.

[Reaction sequence 1]
1) L-Aspartate => 4-Phospho-L-aspartate. ATP + L-Aspartate <=> ADP + 4-Phospho-L-aspartate (R00480, EC 2.7.2.4). Catalysed by aspartate kinase: AOC05_17000.
2) 4-Phospho-L-aspartate => L-Aspartate 4-semialdehyde. L-Aspartate 4-semialdehyde + Orthophosphate + NADP+ <=> 4-Phospho-L-aspartate + NADPH + H+ (R02291, EC 1.2.1.11). Catalysed by aspartate-semialdehyde dehydrogenase: AOC05_13035.
3) L-Aspartate 4-semialdehyde <=> L-Homoserine. L-Homoserine + NAD+ <=> L-Aspartate 4-semialdehyde + NADH + H+ (R01773, EC 1.1.1.3). Catalysed by homoserine dehydrogenase: AOC05_10225. Alternatively: L-Homoserine + NADP+ <=> L-Aspartate 4-semialdehyde + NADPH + H+ (R01775, EC 1.1.1.3). Catalysed by homoserine dehydrogenase: AOC05_10225.
4) L-Homoserine => O-Phospho-L-homoserine. ATP + L-Homoserine <=> ADP + O-Phospho-L-homoserine (R01771, EC 2.7.1.39). Catalysed by homoserine kinase: AOC05_10215.
5) O-Phospho-L-homoserine => L-Threonine. O-Phospho-L-homoserine + H2O <=> L-Threonine + Orthophosphate (R01466, EC 4.2.3.1). Catalysed by threonine synthase: AOC05_10220.

[Reaction sequence 2]
1) 3-Phospho-D-glycerate <=> 3-Phosphonooxypyruvate. 3-Phospho-D-glycerate + NAD+ <=> 3-Phosphonooxypyruvate + NADH + H+ (R01513, EC 1.1.1.95). Catalysed by D-3-phosphoglycerate dehydrogenase / 2-oxoglutarate reductase: AOC05_09720.
2) 3-Phosphonooxypyruvate <=> O-Phospho-L-serine. O-Phospho-L-serine + 2-Oxoglutarate <=> 3-Phosphonooxypyruvate + L-Glutamate (R04173, EC 2.6.1.52). Catalysed by phosphoserine aminotransferase: AOC05_01555.
3) O-Phospho-L-serine => L-Serine. O-Phospho-L-serine + H2O <=> L-Serine + Orthophosphate (R00582, EC 3.1.3.3). Catalysed by phosphoserine phosphatase: AOC05_06735.

[Reaction sequence 3]
1) Glycine + Lipoylprotein <=> [Protein]-S8-aminomethyldihydrolipoyllysine + CO2 (R03425, EC 1.4.4.2). Catalysed by glycine cleavage system P protein (glycine dehydrogenase): AOC05_04570, AOC05_12275.
2) [Protein]-S8-aminomethyldihydrolipoyllysine + Tetrahydrofolate <=> Dihydrolipoylprotein + 5,10-Methylenetetrahydrofolate + Ammonia (R04125, EC 2.1.2.10). Catalysed by glycine cleavage system T protein (aminomethyltransferase): AOC05_12270.
3) Dihydrolipoylprotein => Lipoylprotein. Dihydrolipoylprotein + NAD+ <=> Lipoylprotein + NADH + H+ (R03815, EC 1.8.1.4). Catalysed by dihydrolipoyl dehydrogenase: AOC05_05165.
4) From the substrate of step 2: Glycine + Tetrahydrofolate => Ammonia + 5,10-Methylenetetrahydrofolate. Glycine + Tetrahydrofolate + NAD+ <=> 5,10-Methylenetetrahydrofolate + Ammonia + CO2 + NADH + H+ (R01221, EC 1.4.1.27). Catalysed by glycine cleavage system P protein (glycine dehydrogenase): AOC05_04570, AOC05_12275; dihydrolipoyl dehydrogenase: AOC05_05165; glycine cleavage system T protein (aminomethyltransferase): AOC05_12270; glycine cleavage system H protein: AOC05_04540, AOC05_12265.

[Reaction sequence 4 (genes listed for only part of it)]
1) Betaine => N,N-Dimethylglycine. Reaction R13016. No gene is listed for this step.
2) N,N-Dimethylglycine => Sarcosine. Reaction R01564 or R01565 or R13028. No gene is listed for this step.
3) Sarcosine => Glycine. Sarcosine + H2O + Oxygen <=> Glycine + Formaldehyde + Hydrogen peroxide (R00610, EC 1.5.3.1). Catalysed by sarcosine oxidase, subunit alpha: AOC05_01780; sarcosine oxidase, subunit beta: AOC05_01770; sarcosine oxidase, subunit delta: AOC05_01775; sarcosine oxidase, subunit gamma: AOC05_01785. Alternatively: Sarcosine + Tetrahydrofolate + Oxygen <=> Glycine + 5,10-Methylenetetrahydrofolate + Hydrogen peroxide (R12967, EC 1.5.3.24). Catalysed by sarcosine oxidase, subunit alpha: AOC05_01780; sarcosine oxidase, subunit beta: AOC05_01770; sarcosine oxidase, subunit delta: AOC05_01775; sarcosine oxidase, subunit gamma: AOC05_01785.
4) Glycine <=> L-Serine. 5,10-Methylenetetrahydrofolate + Glycine + H2O <=> Tetrahydrofolate + L-Serine (R00945, EC 2.1.2.1). Catalysed by glycine hydroxymethyltransferase: AOC05_01765, AOC05_02220, AOC05_12260.
5) L-Serine => Pyruvate. L-Serine <=> Pyruvate + Ammonia (R00220, EC 4.3.1.17, 4.3.1.19). Catalysed by L-serine dehydratase: AOC05_01790, AOC05_12255; threonine dehydratase: AOC05_02440.

[Further reactions]
  L-Serine + L-Homocysteine => L-Cystathionine. L-Serine + L-Homocysteine <=> L-Cystathionine + H2O (R01290, EC 4.2.1.22). Catalysed by cystathionine beta-synthase: AOC05_13200.
  Betaine aldehyde => Betaine. Betaine aldehyde + NAD+ + H2O <=> Betaine + NADH + 2 H+ (R02565, EC 1.2.1.8). Catalysed by betaine-aldehyde dehydrogenase: AOC05_16965, AOC05_08720, AOC05_13415.
  Betaine aldehyde => Betaine. Betaine aldehyde + NADP+ + H2O <=> Betaine + NADPH + 2 H+ (R02566, EC 1.2.1.8). Catalysed by betaine-aldehyde dehydrogenase: AOC05_16965, AOC05_08720, AOC05_13415.
  L-Threonine <=> Glycine. L-Threonine <=> Glycine + Acetaldehyde (R00751, EC 4.1.2.48). Catalysed by threonine aldolase: AOC05_05370.
  Glycine <=> L-2-Amino-3-oxobutanoic acid. Acetyl-CoA + Glycine <=> CoA + L-2-Amino-3-oxobutanoic acid (R00371, EC 2.3.1.29). Catalysed by glycine C-acetyltransferase: AOC05_03275.
  Aminoacetone => Methylglyoxal. Aminoacetone + H2O + Oxygen <=> Methylglyoxal + Ammonia + Hydrogen peroxide (R02529, EC 1.4.3.21). Catalysed by primary-amine oxidase: AOC05_17530.
  Creatine => Sarcosine. Creatine + H2O <=> Sarcosine + Urea (R01566, EC 3.5.3.3). Catalysed by creatinase: AOC05_01730, AOC05_01745.
  Glycine <=> L-Allothreonine. L-Allothreonine <=> Glycine + Acetaldehyde (R06171, EC 4.1.2.48). Catalysed by threonine aldolase: AOC05_05370.
  L-Threonine => 2-Oxobutanoate. L-Threonine <=> 2-Oxobutanoate + Ammonia (R00996, EC 4.3.1.19). Catalysed by threonine dehydratase: AOC05_02440.
  L-Threonine => L-2-Amino-3-oxobutanoic acid. L-Threonine + NAD+ <=> L-2-Amino-3-oxobutanoic acid + NADH + H+ (R01465, EC 1.1.1.103). Catalysed by threonine 3-dehydrogenase: tdh (AOC05_03270).
  L-Serine => L-Cysteine. L-Serine + Hydrogen sulfide <=> L-Cysteine + H2O (R00891, EC 4.2.1.22). Catalysed by cystathionine beta-synthase: AOC05_13200.
  L-Serine => L-Tryptophan. L-Serine + Indoleglycerol phosphate <=> L-Tryptophan + D-Glyceraldehyde 3-phosphate + H2O (R02722, EC 4.2.1.20). Catalysed by tryptophan synthase alpha chain: AOC05_05575; tryptophan synthase beta chain: AOC05_05570.
  D-Glycerate <=> Hydroxypyruvate. D-Glycerate + NAD+ <=> Hydroxypyruvate + NADH + H+ (R01388, EC 1.1.1.81). Catalysed by glyoxylate/hydroxypyruvate reductase: AOC05_09135.
  D-Glycerate <=> Hydroxypyruvate. D-Glycerate + NADP+ <=> Hydroxypyruvate + NADPH + H+ (R01392, EC 1.1.1.79, 1.1.1.81). Catalysed by glyoxylate/hydroxypyruvate reductase: AOC05_09135.
  D-Glycerate => 2-Phospho-D-glycerate. D-Glycerate + ATP <=> 2-Phospho-D-glycerate + ADP (R08572, EC 2.7.1.165). Catalysed by glycerate 2-kinase: AOC05_16155.
  2-Phospho-D-glycerate <=> 3-Phospho-D-glycerate (R01518, EC 5.4.2.11). Catalysed by 2,3-bisphosphoglycerate-dependent phosphoglycerate mutase: AOC05_00010.

Name of this pathway: Glycine, serine and threonine metabolism - Arthrobacter alpinus R3.8
KEGG pathway aaq00260
Class: Metabolism > Amino acid metabolism

[Modules complete in this genome]
  Serine biosynthesis, glycerate-3P => serine (M00020)
  Threonine biosynthesis, aspartate => homoserine => threonine (M00018)
  Glycine cleavage system (M00621)
